Model Exported from COBRA Toolbox (emilpaulitz/PCM): MetaCyc:3,8-divinyl-chlorophyllide a biosynthesis I (aerobic, light-dependent)
Organism: an organism or community that the file does not name
3 reactions and 7 genes.

1. uroporphyrinogen III decarboxylase d0, EC 4.1.1.37
   4 H+, proton + Uroporphyrinogen_III -> 4 CO2, carbon dioxide + Coproporphyrinogen_III  (chloroplast)
   Genes: HYC85_013728 or HYC85_014586 or lcl_JACBKZ010000006.1_prot_KAF5947771.1_615

2. coproporphyrinogen III oxidase d0, EC 1.3.3.3
   O2, oxygen + 2 H+, proton + Coproporphyrinogen_III -> 2 H2O, water + 2 CO2, carbon dioxide + Protoporphyrinogen_IX  (chloroplast)
   Genes: HYC85_018800 or lcl_JACBKZ010000008.1_prot_KAF5944723.1_1416

3. protoporphyrinogen-IX:oxygen oxidoreductase, EC 1.3.3.4
   3 O2, oxygen + Protoporphyrinogen_IX -> 3 Hydrogen peroxide + Protoporphyrin  (chloroplast)
   Genes: HYC85_024745 or lcl_JACBKZ010000012.1_prot_KAF5937239.1_704

Genes: HYC85_024745, lcl_JACBKZ010000012.1_prot_KAF5937239.1_704, HYC85_013728, HYC85_014586, lcl_JACBKZ010000006.1_prot_KAF5947771.1_615, HYC85_018800, lcl_JACBKZ010000008.1_prot_KAF5944723.1_1416